Arginine and proline metabolism in Enterococcus faecium UAA714
Subsystem of AGORA2 Enterococcus faecium UAA714, a genome-scale metabolic model of Enterococcus faecium UAA714, version 2.01. It holds 13 reactions and 15 genes.

- 5-Deoxyadenosine + H2O => 5-deoxyribose + Adenine in the cytosol. 5-deoxyadenosine nuclosidase, no gene assigned.
- agmatinium(2+) + H2O => N-Carbamoylputrescine + Ammonium in the cytosol. Agmantine deiminase (EC 3.5.3.12), encoded by SIW_RS15755 or SIW_RS15765.
- L-arginine + H2O => L-citrulline + Ammonium in the cytosol. Arginine deiminase (EC 3.5.3.6), encoded by SIW_RS08770.
- ATP + CO2 + Ammonium <=> ADP + Carbamoyl phosphate + 2 H+ in the cytosol. Carbamate kinase (EC 2.7.2.2), encoded by SIW_RS08780 or SIW_RS15760.
- 2-Oxoglutarate + erythro-4-hydroxy-L-glutamate(1-) => 4-hydroxy-2-oxoglutarate(2-) + L-glutamate in the cytosol. L-Erythro-4-Hydroxyglutamate:2-Oxoglutarate Aminotransferase (EC 2.6.1.1), encoded by SIW_RS14910 or SIW_RS13350 or SIW_RS14190.
- 4-hydroxy-2-oxoglutarate(2-) <=> glyoxylate + Pyruvate in the cytosol. 2-dehydro-3-deoxy-phosphogluconate aldolase (EC 4.1.2.14), encoded by SIW_RS04645 and SIW_RS04645.
- ATP + L-glutamate => ADP + L-Glutamate 5-phosphate in the cytosol. glutamate 5-kinase (EC 2.7.2.11), encoded by 1157453.3.2507.peg.
- L-Glutamate 5-phosphate + H+ + NADPH <=> L-Glutamate 5-semialdehyde + NADP+ + phosphate in the cytosol. Glutamate-5-semialdehyde dehydrogenase, reversible (EC 1.2.1.41), encoded by 1157453.3.2508.peg.
- N(2)-acetyl-L-ornithine + L-glutamate <=> N-acetyl-L-glutamate(2-) + Ornithine in the cytosol. ornithine transacetylase (EC 2.3.1.35), encoded by 1157453.3.544_17.peg.
- Ornithine => Ammonium + L-proline in the cytosol. ornithine cyclodeaminase (EC 4.3.1.12), encoded by 1157453.3.526.peg.
- NADP+ + L-proline <=> 1-Pyrroline-5-carboxylate + 2 H+ + NADPH in the cytosol. L-ProlineNADP+ 5-oxidoreductase (EC 1.5.1.2), encoded by SIW_RS11555.
- NAD+ + L-proline => 1-Pyrroline-5-carboxylate + 2 H+ + NADH in the cytosol. L-ProlineNAD+ 5-Oxidoreductase (EC 1.5.1.2, 1.5.99.8), encoded by SIW_RS11555.
- 5-Methylthioadenosine + H2O => 5-Methylthio-D-ribose + Adenine in the cytosol. methylthioadenosine nucleosidase (EC 3.2.2.16), encoded by SIW_RS13290 and SIW_RS13290.

Genes: SIW_RS15755, SIW_RS15765, SIW_RS08770, SIW_RS08780, SIW_RS15760, SIW_RS04645, SIW_RS14910, SIW_RS13350, SIW_RS14190, 1157453.3.2508.peg, 1157453.3.2507.peg, SIW_RS13290, 1157453.3.526.peg, 1157453.3.544_17.peg, SIW_RS11555